YL44 (AGStecher/OMM12-Resource): pyruvate fermentation to ethanol I
Organism: Akkermansia muciniphila
3 reactions and 3 genes.

- Pyruvate + CoA => Acetyl-CoA + Formate in the cytosol. Acetyl-CoA:formate C-acetyltransferase (EC 2.3.1.54), encoded by QQR33625_1.
- NAD + Glycerol <=> H+ + NADH + D-Glyceraldehyde in the cytosol. Glycerol:NAD+ oxidoreductase (EC 1.1.1.21, 1.1.1.139), encoded by QQR33894_1 or QQR34328_1.
- CoA + 2-Oxobutyrate => Formate + Propionyl-CoA in the cytosol. propanoyl-CoA:formate C-propanoyltransferase (EC 2.3.1.54), encoded by QQR33625_1.